A KEGG organism pathway
Organism: Paenibacillus sp. E222 (Prokaryotes > Bacteria > Bacilli > Paenibacillus)
Genes are placed on KEGG's reference pathway by orthology. The organism may not use every step.

Reaction sequence 1
(1) Pyruvate => (S)-2-Acetolactate. (S)-2-Acetolactate + CO2 <=> 2 Pyruvate (R00226, EC 2.2.1.6). Catalysed by acetolactate synthase I/II/III large subunit: HW560_08815, HW560_28705, ilvB (HW560_29375); acetolactate synthase I/III small subunit: ilvN (HW560_29370).
(2) (S)-2-Acetolactate <=> 3-Hydroxy-3-methyl-2-oxobutanoic acid (R05071, EC 1.1.1.86). Catalysed by ketol-acid reductoisomerase: ilvC (HW560_29365).
(3) 3-Hydroxy-3-methyl-2-oxobutanoic acid <=> (R)-2,3-Dihydroxy-3-methylbutanoate. (R)-2,3-Dihydroxy-3-methylbutanoate + NADP+ <=> 3-Hydroxy-3-methyl-2-oxobutanoic acid + NADPH + H+ (R04440, EC 1.1.1.86). Catalysed by ketol-acid reductoisomerase: ilvC.
  Alternative to steps 2-3: (S)-2-Acetolactate => (R)-2,3-Dihydroxy-3-methylbutanoate. (R)-2,3-Dihydroxy-3-methylbutanoate + NADP+ <=> (S)-2-Acetolactate + NADPH + H+ (R04439, EC 1.1.1.86). Catalysed by ketol-acid reductoisomerase: ilvC.
(4) (R)-2,3-Dihydroxy-3-methylbutanoate => 3-Methyl-2-oxobutanoic acid. (R)-2,3-Dihydroxy-3-methylbutanoate <=> 3-Methyl-2-oxobutanoic acid + H2O (R04441, EC 4.2.1.9). Catalysed by dihydroxy-acid dehydratase: ilvD (HW560_12640), ilvD (HW560_22125).
(5) 3-Methyl-2-oxobutanoic acid => L-Valine. L-Valine + 2-Oxoglutarate <=> 3-Methyl-2-oxobutanoic acid + L-Glutamate (R01214, EC 2.6.1.42). Catalysed by branched-chain amino acid aminotransferase: ilvE (HW560_12265), HW560_20495.
(6) New starting compound: 2-Oxobutanoate => (S)-2-Aceto-2-hydroxybutanoate. Pyruvate + 2-Oxobutanoate <=> (S)-2-Aceto-2-hydroxybutanoate + CO2 (R08648, EC 2.2.1.6). Catalysed by acetolactate synthase I/II/III large subunit: HW560_08815, HW560_28705, ilvB; acetolactate synthase I/III small subunit: ilvN.
(7) (S)-2-Aceto-2-hydroxybutanoate <=> (R)-3-Hydroxy-3-methyl-2-oxopentanoate (R05069, EC 1.1.1.86). Catalysed by ketol-acid reductoisomerase: ilvC.
(8) (R)-3-Hydroxy-3-methyl-2-oxopentanoate <=> (R)-2,3-Dihydroxy-3-methylpentanoate. (R)-2,3-Dihydroxy-3-methylpentanoate + NADP+ <=> (R)-3-Hydroxy-3-methyl-2-oxopentanoate + NADPH + H+ (R05068, EC 1.1.1.86). Catalysed by ketol-acid reductoisomerase: ilvC.
(9) (R)-2,3-Dihydroxy-3-methylpentanoate => (S)-3-Methyl-2-oxopentanoic acid. (R)-2,3-Dihydroxy-3-methylpentanoate <=> (S)-3-Methyl-2-oxopentanoic acid + H2O (R05070, EC 4.2.1.9). Catalysed by dihydroxy-acid dehydratase: ilvD.
(10) (S)-3-Methyl-2-oxopentanoic acid => L-Isoleucine. L-Isoleucine + 2-Oxoglutarate <=> (S)-3-Methyl-2-oxopentanoic acid + L-Glutamate (R02199, EC 2.6.1.42). Catalysed by branched-chain amino acid aminotransferase: ilvE, HW560_20495.

Reaction sequence 2
(1) 3-Methyl-2-oxobutanoic acid + Acetyl-CoA => alpha-Isopropylmalate. alpha-Isopropylmalate + CoA <=> Acetyl-CoA + 3-Methyl-2-oxobutanoic acid + H2O (R01213, EC 2.3.3.13). Catalysed by 2-isopropylmalate synthase: HW560_27935, HW560_29360, HW560_31770.
(2) alpha-Isopropylmalate <=> (2R,3S)-3-Isopropylmalate. alpha-Isopropylmalate <=> 2-Isopropylmaleate + H2O (R03968, EC 4.2.1.33). Catalysed by 3-isopropylmalate/(R)-2-methylmalate dehydratase large subunit: leuC (HW560_17775); 3-isopropylmalate/(R)-2-methylmalate dehydratase small subunit: leuD (HW560_17780). Then: (2R,3S)-3-Isopropylmalate <=> 2-Isopropylmaleate + H2O (R04001, EC 4.2.1.33). Catalysed by 3-isopropylmalate/(R)-2-methylmalate dehydratase large subunit: leuC; 3-isopropylmalate/(R)-2-methylmalate dehydratase small subunit: leuD.
(3) (2R,3S)-3-Isopropylmalate => 4-Methyl-2-oxopentanoate. (2R,3S)-3-Isopropylmalate + NAD+ <=> (2S)-2-Isopropyl-3-oxosuccinate + NADH + H+ (R04426, EC 1.1.1.85). Catalysed by 3-isopropylmalate dehydrogenase: leuB (HW560_29350). Then: 4-Methyl-2-oxopentanoate + CO2 <=> (2S)-2-Isopropyl-3-oxosuccinate (R01652). Non-enzymatic.

Reaction sequence 3 (genes listed for only part of it)
(1) Pyruvate => (R)-2-Methylmalate. Reaction R07399. No gene is listed for this step.
(2) (R)-2-Methylmalate => 2-Methylmaleate. (R)-2-Methylmalate <=> 2-Methylmaleate + H2O (R03896, EC 4.2.1.35). Catalysed by 3-isopropylmalate/(R)-2-methylmalate dehydratase large subunit: leuC; 3-isopropylmalate/(R)-2-methylmalate dehydratase small subunit: leuD.
(3) 2-Methylmaleate => D-erythro-3-Methylmalate. 2-Methylmaleate + H2O <=> D-erythro-3-Methylmalate (R03898, EC 4.2.1.35). Catalysed by 3-isopropylmalate/(R)-2-methylmalate dehydratase large subunit: leuC; 3-isopropylmalate/(R)-2-methylmalate dehydratase small subunit: leuD.
(4) D-erythro-3-Methylmalate => 2-Oxobutanoate. 2-Oxobutanoate + CO2 + NADH + H+ <=> D-erythro-3-Methylmalate + NAD+ (R00994, EC 1.1.1.85). Catalysed by 3-isopropylmalate dehydrogenase: leuB.

Further reactions
  L-Threonine => 2-Oxobutanoate. L-Threonine <=> 2-Oxobutanoate + Ammonia (R00996, EC 4.3.1.19). Catalysed by threonine dehydratase: ilvA (HW560_01565).
  3-Methyl-2-oxobutanoic acid => L-Valine. L-Valine + H2O + NAD+ <=> 3-Methyl-2-oxobutanoic acid + Ammonia + NADH + H+ (R01434, EC 1.4.1.9). Catalysed by leucine dehydrogenase: HW560_03415, HW560_06960.
  (S)-3-Methyl-2-oxopentanoic acid => L-Isoleucine. L-Isoleucine + NAD+ + H2O <=> (S)-3-Methyl-2-oxopentanoic acid + Ammonia + NADH + H+ (R02196, EC 1.4.1.9). Catalysed by leucine dehydrogenase: HW560_03415, HW560_06960.
  L-Leucine <=> 4-Methyl-2-oxopentanoate. L-Leucine + H2O + NAD+ <=> 4-Methyl-2-oxopentanoate + Ammonia + NADH + H+ (R01088, EC 1.4.1.9). Catalysed by leucine dehydrogenase: HW560_03415, HW560_06960.
  L-Leucine <=> 4-Methyl-2-oxopentanoate. L-Leucine + 2-Oxoglutarate <=> 4-Methyl-2-oxopentanoate + L-Glutamate (R01090, EC 2.6.1.42). Catalysed by branched-chain amino acid aminotransferase: ilvE, HW560_20495.

The pathway described above: Valine, leucine and isoleucine biosynthesis - Paenibacillus sp. E222
KEGG pathway pezz00290
Class: Metabolism > Amino acid metabolism

Modules complete in this genome
  Valine/isoleucine biosynthesis, pyruvate => valine / 2-oxobutanoate => isoleucine (M00019)
  Isoleucine biosynthesis, threonine => 2-oxobutanoate => isoleucine (M00570)
  Leucine biosynthesis, 2-oxoisovalerate => 2-oxoisocaproate (M00432)
